Folate biosynthesis - Chlamydia pneumoniae LPCoLN
KEGG pathway clp00790
Organism: Chlamydia pneumoniae LPCoLN (Prokaryotes > Bacteria > Chlamydiota > Chlamydia)
Derived from the reference map by orthology, which does not show that the pathway is active here.
Only part of this genome's gene assignments is listed here.
Class: Metabolism > Metabolism of cofactors and vitamins

Tetrahydrofolate biosynthesis, mediated by ribA and trpF, GTP => THF (module M00840, partly present)
Step 1: GTP => 2,5-Diamino-6-(5-phospho-D-ribosylamino)pyrimidin-4(3H)-one. GTP + 4 H2O <=> Formate + 2,5-Diamino-6-(5-phospho-D-ribosylamino)pyrimidin-4(3H)-one + 2 Orthophosphate (R00425, EC 3.5.4.25). Catalysed by 3,4-dihydroxy 2-butanone 4-phosphate synthase / GTP cyclohydrolase II: ribBA (CPK_ORF00279).
Step 2: 2,5-Diamino-6-(5-phospho-D-ribosylamino)pyrimidin-4(3H)-one => Dihydroneopterin phosphate. Reaction R11072.
Step 3: Dihydroneopterin phosphate => 7,8-Dihydroneopterin. Reaction R04621.
Step 4: 7,8-Dihydroneopterin => 6-(Hydroxymethyl)-7,8-dihydropterin. 7,8-Dihydroneopterin <=> Glycolaldehyde + 6-(Hydroxymethyl)-7,8-dihydropterin (R03504, EC 4.1.2.25). Catalysed by 7,8-dihydroneopterin aldolase/epimerase/oxygenase: folB (CPK_ORF00163).
Step 5: 6-(Hydroxymethyl)-7,8-dihydropterin => 6-Hydroxymethyl-7,8-dihydropterin diphosphate. ATP + 6-(Hydroxymethyl)-7,8-dihydropterin <=> AMP + 6-Hydroxymethyl-7,8-dihydropterin diphosphate (R03503, EC 2.7.6.3). Catalysed by 2-amino-4-hydroxy-6-hydroxymethyldihydropteridine diphosphokinase / dihydropteroate synthase: folKP (CPK_ORF00164).
Step 6: From the product of step 4: 6-(Hydroxymethyl)-7,8-dihydropterin => Dihydropteroate. 6-(Hydroxymethyl)-7,8-dihydropterin + 4-Aminobenzoate <=> Dihydropteroate + H2O (R03066, EC 2.5.1.15). Catalysed by 2-amino-4-hydroxy-6-hydroxymethyldihydropteridine diphosphokinase / dihydropteroate synthase: folKP.
Step 7: From the product of step 5: 6-Hydroxymethyl-7,8-dihydropterin diphosphate => Dihydropteroate. 6-Hydroxymethyl-7,8-dihydropterin diphosphate + 4-Aminobenzoate <=> Diphosphate + Dihydropteroate (R03067, EC 2.5.1.15). Catalysed by 2-amino-4-hydroxy-6-hydroxymethyldihydropteridine diphosphokinase / dihydropteroate synthase: folKP.
Step 8: Dihydropteroate => Dihydrofolate. ATP + Dihydropteroate + L-Glutamate <=> ADP + Orthophosphate + Dihydrofolate (R02237, EC 6.3.2.12, 6.3.2.17). Catalysed by dihydrofolate synthase / folylpolyglutamate synthase: CPK_ORF00166.
Step 9: Dihydrofolate <=> Tetrahydrofolate. Tetrahydrofolate + NAD+ <=> Dihydrofolate + NADH + H+ (R00936, EC 1.5.1.3). Catalysed by dihydrofolate reductase: folA (CPK_ORF00165). Alternatively: Tetrahydrofolate + NADP+ <=> Dihydrofolate + NADPH + H+ (R00939, EC 1.5.1.3). Catalysed by dihydrofolate reductase: folA.

Further reactions
7,8-Dihydroneopterin => 7,8-Dihydroxanthopterin. 7,8-Dihydroneopterin + Oxygen <=> 7,8-Dihydroxanthopterin + Formate + Glycolaldehyde (R11037, EC 1.13.11.81). Catalysed by 7,8-dihydroneopterin aldolase/epimerase/oxygenase: folB.
7,8-Dihydroneopterin <=> 7,8-Dihydromonapterin (R11073, EC 5.1.99.8). Catalysed by 7,8-dihydroneopterin aldolase/epimerase/oxygenase: folB.
Dihydrofolate <=> Folate. Dihydrofolate + NAD+ <=> Folate + NADH + H+ (R02235, EC 1.5.1.3). Catalysed by dihydrofolate reductase: folA.
Folate => Tetrahydrofolate. Tetrahydrofolate + 2 NAD+ <=> Folate + 2 NADH + 2 H+ (R00937, EC 1.5.1.3). Catalysed by dihydrofolate reductase: folA.
Tetrahydrofolate <=> THF-L-glutamate. ATP + Tetrahydrofolate + L-Glutamate <=> ADP + Orthophosphate + THF-L-glutamate (R00942, EC 6.3.2.17). Catalysed by dihydrofolate synthase / folylpolyglutamate synthase: CPK_ORF00166.
Folate => Tetrahydrofolate. Tetrahydrofolate + 2 NADP+ <=> Folate + 2 NADPH + 2 H+ (R00940, EC 1.5.1.3). Catalysed by dihydrofolate reductase: folA.
Dihydrofolate <=> Folate. Dihydrofolate + NADP+ <=> Folate + NADPH + H+ (R02236, EC 1.5.1.3). Catalysed by dihydrofolate reductase: folA.
7,8-Dihydrobiopterin => Tetrahydrobiopterin. Tetrahydrobiopterin + NADP+ <=> 7,8-Dihydrobiopterin + NADPH + H+ (R11765, EC 1.5.1.3). Catalysed by dihydrofolate reductase: folA.
THF-polyglutamate <=> THF-polyglutamate. ATP + THF-polyglutamate(n) + L-Glutamate <=> ADP + Orthophosphate + THF-polyglutamate(n+1) (R04241, EC 6.3.2.17). Catalysed by dihydrofolate synthase / folylpolyglutamate synthase: CPK_ORF00166.
